flavin biosynthesis I (bacteria and plants) in Edwardsiella tarda
Subsystem of Generated by homology with MetaCyc database (JunGeng/Microbiota-D3), a genome-scale metabolic model of Edwardsiella tarda. It holds 9 reactions and 7 genes.

- GTP + 3 H2O => 2,5-diamino-6-(5-phospho-D-ribosylamino)pyrimidin-4(3H)-one + formate + diphosphate + 2 H+ in the system. GTP cyclohydrolase II (EC 3.5.4.25), encoded by ribA. Rhea 23705; KEGG R00425.
- 2,5-diamino-6-(5-phospho-D-ribosylamino)pyrimidin-4(3H)-one + H+ + H2O => ammonium + 5-amino-6-(5-phospho-D-ribosylamino)uracil in the system. diaminohydroxyphosphoribosylaminopyrimidine deaminase (EC 3.5.4.26), encoded by ribD. Rhea 21869; KEGG R03459.
- 5-amino-6-(5-phospho-D-ribosylamino)uracil + NADPH + H+ => 5-amino-6-(5-phospho-D-ribitylamino)uracil + NADP+ in the system. 5-amino-6-(5-phosphoribosylamino)uracil reductase (EC 1.1.1.193), encoded by ribD. Rhea 17847; KEGG R03458.
- 5-amino-6-(5-phospho-D-ribitylamino)uracil + H2O => 5-amino-6-(D-ribitylamino)uracil + phosphate in the system. 5-amino-6-(5-phospho-D-ribitylamino)uracil phosphatase (EC 3.1.3.104), encoded by WP_005290206.1. Rhea 25198; KEGG R07280.
- 5-amino-6-(D-ribitylamino)uracil + 1-deoxy-L-glycero-tetrulose 4-phosphate => 6,7-dimethyl-8-(1-D-ribityl)lumazine + H+ + phosphate + 2 H2O in the system. 6,7-dimethyl-8-ribityllumazine synthase (EC 2.5.1.78), encoded by ribH. Rhea 26152; KEGG R04457.
- 2 6,7-dimethyl-8-(1-D-ribityl)lumazine + H+ => 5-amino-6-(D-ribitylamino)uracil + riboflavin in the system. riboflavine synthetase;riboflavin synthase;riboflaving synthase (EC 2.5.1.9), encoded by WP_005285386.1. Rhea 20773; KEGG R00066.
- ATP + riboflavin => ADP + FMN + H+ in the system. riboflavin kinase (EC 2.7.1.26), encoded by ribF. Rhea 14358; KEGG R00549.
- ATP + FMN + H+ => FAD + diphosphate in the system. FAD synthetase;FMN adenylyltransferase (EC 2.7.7.2), encoded by ribF. Rhea 17238; KEGG R00161.
- D-ribulose 5-phosphate => 1-deoxy-L-glycero-tetrulose 4-phosphate + formate + H+ in the system. 3,4-dihydroxy-2-butanone-4-phosphate synthase;3,4-dihydroxy-2-butanone 4-phosphate synthase;3,4 dihydroxy-2-butanone-4-phosphate synthase (EC 4.1.99.12), encoded by ribB. Rhea 18458; KEGG R07281.